Starch and sucrose metabolism in Streptococcus pneumoniae GA47794
Subsystem of AGORA2 Streptococcus pneumoniae GA47794, a genome-scale metabolic model of Streptococcus pneumoniae GA47794, version 2.01. It holds 20 reactions and 8 genes.

1. Amylomaltase (maltotriose), EC 2.4.1.25
   Maltose + maltotriose → D-glucose + Maltotetraose  (cytosol)
   Genes: CN84_RS12955

2. beta-glucosidase (methyl-alpha-D-glucoside), EC 3.2.1.21
   H2O + alpha-Methyl-D-glucoside ⇌ D-glucose + methanol  (cytosol)
   Genes: CN84_RS12400 or CN84_RS04190

3. beta-glucosidase, EC 3.2.1.21
   H2O + beta-Methylglucoside ⇌ D-glucose + methanol  (cytosol)
   Genes: CN84_RS12400 or CN84_RS04190

4. Amylomaltase (maltotetraose), EC 2.4.1.25
   Maltose + Maltotetraose → D-glucose + maltopentaose  (cytosol)
   Genes: CN84_RS12955

5. Amylomaltase (maltopentaose), EC 2.4.1.25
   Maltose + maltopentaose → D-glucose + Maltohexaose  (cytosol)
   Genes: CN84_RS12955

6. Amylomaltase (maltohexaose), EC 2.4.1.25
   Maltose + Maltohexaose → D-glucose + maltoheptaose  (cytosol)
   Genes: CN84_RS12955

7. Maltodextrin phosphorylase (maltoheptaose), EC 2.4.1.1
   maltoheptaose + phosphate ⇌ D-Glucose 1-phosphate + Maltohexaose  (cytosol)
   Genes: CN84_RS12950

8. Maltodextrin phosphorylase (maltopentaose), EC 2.4.1.1
   maltopentaose + phosphate ⇌ D-Glucose 1-phosphate + Maltotetraose  (cytosol)
   Genes: CN84_RS12950

9. Maltodextrin phosphorylase (maltohexaose), EC 2.4.1.1
   Maltohexaose + phosphate ⇌ D-Glucose 1-phosphate + maltopentaose  (cytosol)
   Genes: CN84_RS12950

10. Alpha-Amylase, Extracellular (Glygn2 -> Glygn4)
   glycogen, structure 2 (glycogenin-1,6-{7[1,4-Glc], 4[1,4-Glc]}) + 8 H2O → 8 D-glucose + glycogen, structure 4 (glycogenin-1,6-{2[1,4-Glc], [1,4-Glc]})  (extracellular space)

11. Oligo-1, 6-Glucosidase (Glygn4 -> Glygn5), Extracellular
   glycogen, structure 4 (glycogenin-1,6-{2[1,4-Glc], [1,4-Glc]}) + H2O → D-glucose + glycogen, structure 5 (glycogenin-2[1,4-Glc])  (extracellular space)

12. Glucoamylase, Extracellular (Glygn5 -> Malt)
   glycogen, structure 5 (glycogenin-2[1,4-Glc]) + H2O → Tyr-194 of apo-glycogenin protein (primer for glycogen synthesis) + Maltose  (extracellular space)

13. 1,4-beta-D-Glucan glucohydrolase, EC 3.2.1.21
   cellobiose + H2O → 2 D-glucose  (cytosol)
   Genes: CN84_RS04190 or CN84_RS12400

14. beta-fructofuranosidase, EC 3.2.1.26
   H2O + Sucrose 6-phosphate → D-Fructose + D-Glucose 6-phosphate  (cytosol)

15. glycogen synthase (ADPGlc), EC 2.4.1.21
   ADP alpha-D-glucoside(2-) → ADP + Glycogen + H+  (cytosol)
   Genes: CN84_RS07630

16. glycogen phosphorylase
   Glycogen + phosphate → D-Glucose 1-phosphate  (cytosol)
   Genes: CN84_RS12950

17. Alpha-Glucosidase, EC 3.2.1.20
   H2O + Maltose → 2 D-glucose  (cytosol)
   Genes: CN84_RS04350

18. maltose-6-phosphate hydrolase, EC 3.2.1.122
   H2O + Maltose 6-phosphate → D-Glucose 6-phosphate + D-glucose  (cytosol)

19. maltose O-acetyltransferase, EC 2.3.1.79
   Acetyl-CoA + Maltose ⇌ Acetyl-maltose + CoA  (cytosol)
   Genes: CN84_RS03335

20. trehalose-6-phosphate hydrolase, EC 3.2.1.93
   H2O + alpha,alpha-Trehalose 6-phosphate → D-Glucose 6-phosphate + D-glucose  (cytosol)
   Genes: CN84_RS11555